Terpenoid backbone biosynthesis in an organism or community that the file does not name
Subsystem of SRR9205748.asm1 (Gibbons-Lab/2021_microbiome_course_data), a genome-scale metabolic model of an organism or community that the file does not name. It holds 3 reactions and 3 genes.
The model file names no subsystems; reactions are grouped by the subsystem or pathway that their identifiers have in BiGG, VMH, KEGG or MetaCyc, so a group may be only a fragment of its pathway.

1. Geranylgeranyltranstransferase, EC 2.5.1.81
   Geranylgeranyl diphosphate + Isopentenyl diphosphate => All trans Pentaprenyl diphosphate + Diphosphate  (cytosol)
   Genes: k141_39_124 or k141_53_10

2. Trans pentaprenyltranstransferase, EC 2.5.1.-
   Isopentenyl diphosphate + All trans Pentaprenyl diphosphate => All trans Hexaprenyl diphosphate + Diphosphate  (cytosol)
   Genes: k141_53_10

3. 2C-methyl-D-erythritol 2,4 cyclodiphosphate dehydratase
   2-C-methyl-D-erythritol 2,4-cyclodiphosphate + NADPH => 1-hydroxy-2-methyl-2-(E)-butenyl 4-diphosphate + H2O + NADP+  (cytosol)
   Genes: k141_84_80

Genes: k141_39_124, k141_53_10, k141_84_80